aspartate synthesis in Arabidopsis thaliana
Subsystem of Arnold2014_fum2_Cold_Loopless_Rmax (HAHerrmann/FluxSamplingCol0Fum2), a genome-scale metabolic model of Arabidopsis thaliana. It holds 5 reactions and 11 genes.

- Oxaloacetate + Glutamate <=> alpha-Ketoglutarate, 2-Oxoglutarate + Aspartate in the cytosol. Asp aminotransferase (EC 2.6.1.1), encoded by ACS12 [AT5G51690] or ACS10 [AT1G62960] or ASP4 [AT1G62800] or ASP2 [AT5G19550].
- Glutamate + Oxaloacetate => Aspartate + alpha-Ketoglutarate, 2-Oxoglutarate in the chloroplast. Asp aminotransferase (EC 2.6.1.1), encoded by AAT [AT2G22250] or ASP5 [AT4G31990]. Closed in the default model.
- Oxaloacetate + Glutamate <=> alpha-Ketoglutarate, 2-Oxoglutarate + Aspartate in the mitochondrion. Asp aminotransferase (EC 2.6.1.1), encoded by ASP3 [AT5G11520] or ASP1 [AT2G30970].
- Glutamate + Oxaloacetate => alpha-Ketoglutarate, 2-Oxoglutarate + Aspartate in the peroxisome. Asp aminotransferase (EC 2.6.1.1), encoded by ASP3 [AT5G11520]. Closed in the default model.
- H2O, water + Asparagine => Ammonia + Aspartate in the cytosol. Asnase_c (EC 3.5.1.1), encoded by 2*(ASPGA1 [AT5G08100]) and 2*(ASPGB1 [AT3G16150]). Closed in the default model.

Genes: ACS12, ACS10, ASP4, ASP2, AAT, ASP5, ASP3, ASP1, 2*, ASPGA1, ASPGB1